One subsystem of Model Exported from COBRA Toolbox (hongzhonglu/yeast_GEM_multi_omics_analysis), a genome-scale metabolic model of Saccharomyces cerevisiae S288C: 218 reactions and 19 genes (part 1 of 2).

1. alcohol dehydrogenase (glycerol, NADP)
   D-glyceraldehyde + H+ + NADPH → glycerol + NADP(+)  (cytoplasm)
   Genes: YPR1 or GRE3

2. glycerol kinase
   ATP + glycerol → ADP + glycerol 3-phosphate + H+  (cytoplasm)
   Genes: GUT1

3. glycerol-3-phosphatase
   glycerol 3-phosphate + H2O → glycerol + phosphate  (cytoplasm)
   Genes: GPP2 or GPP1

4. glycerol-3-phosphate acyltransferase (16:0), ER membrane
   2 H+ + palmitoyl-CoA + glycerol 3-phosphate → coenzyme A + 1-acyl-sn-glycerol 3-phosphate (16:0)  (cytoplasm)
   Genes: SCT1 or GPT2
   Note: model.S(1281,1000) curated (PR #222)

5. 1-acyl-sn-glycerol-3-phosphate acyltransferase (1-16:0, 2-16:1), ER membrane
   palmitoleoyl-CoA(4-) + 1-acyl-sn-glycerol 3-phosphate (16:0) → coenzyme A + phosphatidate (1-16:0, 2-16:1)  (cytoplasm)
   Genes: ALE1

6. PA phosphatase (1-16:0, 2-16:1), ER membrane
   H2O + phosphatidate (1-16:0, 2-16:1) → 2 H+ + phosphate + diglyceride (1-16:0, 2-16:1)  (cytoplasm)
   Genes: PAH1
   Note: model.S(1281,1036) curated (PR #222)

7. PE (1-16:0, 2-16:1) diacylglycerol (1-16:0, 2-16:1) acyltransferase, ER membrane
   diglyceride (1-16:0, 2-16:1) + phosphatidylethanolamine (1-16:0, 2-16:1) ⇌ triglyceride (1-16:0, 2-16:1, 3-16:1) + 1-acylglycerophosphoethanolamine (16:0)  (cytoplasm)
   Genes: LRO1

8. PE (1-16:1, 2-16:1) diacylglycerol (1-16:0, 2-16:1) acyltransferase, ER membrane
   diglyceride (1-16:0, 2-16:1) + phosphatidylethanolamine (1-16:1, 2-16:1) ⇌ triglyceride (1-16:0, 2-16:1, 3-16:1) + 1-acylglycerophosphoethanolamine (16:1)  (cytoplasm)
   Genes: LRO1

9. PE (1-18:0, 2-16:1) diacylglycerol (1-16:0, 2-16:1) acyltransferase, ER membrane
   diglyceride (1-16:0, 2-16:1) + phosphatidylethanolamine (1-18:0, 2-16:1) ⇌ triglyceride (1-16:0, 2-16:1, 3-16:1) + 1-acylglycerophosphoethanolamine (18:0)  (cytoplasm)
   Genes: LRO1

10. PE (1-18:1, 2-16:1) diacylglycerol (1-16:0, 2-16:1) acyltransferase, ER membrane
   diglyceride (1-16:0, 2-16:1) + phosphatidylethanolamine (1-18:1, 2-16:1) ⇌ triglyceride (1-16:0, 2-16:1, 3-16:1) + 1-acylglycerophosphoethanolamine (18:1)  (cytoplasm)
   Genes: LRO1

11. PC (1-16:0, 2-16:1) diacylglycerol (1-16:0, 2-16:1) acyltransferase, ER membrane
   diglyceride (1-16:0, 2-16:1) + phosphatidylcholine (1-16:0, 2-16:1) ⇌ triglyceride (1-16:0, 2-16:1, 3-16:1) + 1-acylglycerophosphocholine (16:0)  (cytoplasm)
   Genes: LRO1

12. PC (1-16:1, 2-16:1) diacylglycerol (1-16:0, 2-16:1) acyltransferase, ER membrane
   diglyceride (1-16:0, 2-16:1) + phosphatidylcholine (1-16:1, 2-16:1) ⇌ triglyceride (1-16:0, 2-16:1, 3-16:1) + 1-acylglycerophosphocholine (16:1)  (cytoplasm)
   Genes: LRO1

13. PC (1-18:0, 2-16:1) diacylglycerol (1-16:0, 2-16:1) acyltransferase, ER membrane
   diglyceride (1-16:0, 2-16:1) + phosphatidylcholine (1-18:0, 2-16:1) ⇌ triglyceride (1-16:0, 2-16:1, 3-16:1) + 1-acylglycerophosphocholine (18:0)  (cytoplasm)
   Genes: LRO1

14. PC (1-18:1, 2-16:1) diacylglycerol (1-16:0, 2-16:1) acyltransferase, ER membrane
   diglyceride (1-16:0, 2-16:1) + phosphatidylcholine (1-18:1, 2-16:1) ⇌ triglyceride (1-16:0, 2-16:1, 3-16:1) + 1-acylglycerophosphocholine (18:1)  (cytoplasm)
   Genes: LRO1

15. PC (1-18:1, 2-18:1) diacylglycerol (1-16:0, 2-16:1) acyltransferase, ER membrane
   diglyceride (1-16:0, 2-16:1) + phosphatidylcholine (1-18:1, 2-18:1) ⇌ triglyceride (1-16:0, 2-16:1, 3-18:1) + 1-acylglycerophosphocholine (18:1)  (cytoplasm)
   Genes: LRO1

16. PE (1-16:0, 2-18:1) diacylglycerol (1-16:0, 2-16:1) acyltransferase, ER membrane
   diglyceride (1-16:0, 2-16:1) + phosphatidylethanolamine (1-16:0, 2-18:1) ⇌ triglyceride (1-16:0, 2-16:1, 3-18:1) + 1-acylglycerophosphoethanolamine (16:0)  (cytoplasm)
   Genes: LRO1

17. PE (1-16:1, 2-18:1) diacylglycerol (1-16:0, 2-16:1) acyltransferase, ER membrane
   diglyceride (1-16:0, 2-16:1) + phosphatidylethanolamine (1-16:1, 2-18:1) ⇌ triglyceride (1-16:0, 2-16:1, 3-18:1) + 1-acylglycerophosphoethanolamine (16:1)  (cytoplasm)
   Genes: LRO1

18. PE (1-18:0, 2-18:1) diacylglycerol (1-16:0, 2-16:1) acyltransferase, ER membrane
   diglyceride (1-16:0, 2-16:1) + phosphatidylethanolamine (1-18:0, 2-18:1) ⇌ triglyceride (1-16:0, 2-16:1, 3-18:1) + 1-acylglycerophosphoethanolamine (18:0)  (cytoplasm)
   Genes: LRO1

19. PE (1-18:1, 2-18:1) diacylglycerol (1-16:0, 2-16:1) acyltransferase, ER membrane
   diglyceride (1-16:0, 2-16:1) + phosphatidylethanolamine (1-18:1, 2-18:1) ⇌ triglyceride (1-16:0, 2-16:1, 3-18:1) + 1-acylglycerophosphoethanolamine (18:1)  (cytoplasm)
   Genes: LRO1

20. PC (1-16:0, 2-18:1) diacylglycerol (1-16:0, 2-16:1) acyltransferase, ER membrane
   diglyceride (1-16:0, 2-16:1) + phosphatidylcholine (1-16:0, 2-18:1) ⇌ triglyceride (1-16:0, 2-16:1, 3-18:1) + 1-acylglycerophosphocholine (16:0)  (cytoplasm)
   Genes: LRO1

21. PC (1-16:1, 2-18:1) diacylglycerol (1-16:0, 2-16:1) acyltransferase, ER membrane
   diglyceride (1-16:0, 2-16:1) + phosphatidylcholine (1-16:1, 2-18:1) ⇌ triglyceride (1-16:0, 2-16:1, 3-18:1) + 1-acylglycerophosphocholine (16:1)  (cytoplasm)
   Genes: LRO1

22. PC (1-18:0, 2-18:1) diacylglycerol (1-16:0, 2-16:1) acyltransferase, ER membrane
   diglyceride (1-16:0, 2-16:1) + phosphatidylcholine (1-18:0, 2-18:1) ⇌ triglyceride (1-16:0, 2-16:1, 3-18:1) + 1-acylglycerophosphocholine (18:0)  (cytoplasm)
   Genes: LRO1

23. PC (1-18:0, 2-16:1) diacylglycerol (1-16:1, 2-16:1) acyltransferase, ER membrane
   diglyceride (1-16:1, 2-16:1) + phosphatidylcholine (1-18:0, 2-16:1) ⇌ triglyceride (1-16:1, 2-16:1, 3-16:1) + 1-acylglycerophosphocholine (18:0)  (cytoplasm)
   Genes: LRO1

24. PE (1-16:0, 2-16:1) diacylglycerol (1-16:1, 2-16:1) acyltransferase, ER membrane
   diglyceride (1-16:1, 2-16:1) + phosphatidylethanolamine (1-16:0, 2-16:1) ⇌ triglyceride (1-16:1, 2-16:1, 3-16:1) + 1-acylglycerophosphoethanolamine (16:0)  (cytoplasm)
   Genes: LRO1

25. PE (1-16:1, 2-16:1) diacylglycerol (1-16:1, 2-16:1) acyltransferase, ER membrane
   diglyceride (1-16:1, 2-16:1) + phosphatidylethanolamine (1-16:1, 2-16:1) ⇌ triglyceride (1-16:1, 2-16:1, 3-16:1) + 1-acylglycerophosphoethanolamine (16:1)  (cytoplasm)
   Genes: LRO1

26. PE (1-18:0, 2-16:1) diacylglycerol (1-16:1, 2-16:1) acyltransferase, ER membrane
   diglyceride (1-16:1, 2-16:1) + phosphatidylethanolamine (1-18:0, 2-16:1) ⇌ triglyceride (1-16:1, 2-16:1, 3-16:1) + 1-acylglycerophosphoethanolamine (18:0)  (cytoplasm)
   Genes: LRO1

27. PE (1-18:1, 2-16:1) diacylglycerol (1-16:1, 2-16:1) acyltransferase, ER membrane
   diglyceride (1-16:1, 2-16:1) + phosphatidylethanolamine (1-18:1, 2-16:1) ⇌ triglyceride (1-16:1, 2-16:1, 3-16:1) + 1-acylglycerophosphoethanolamine (18:1)  (cytoplasm)
   Genes: LRO1

28. PC (1-16:0, 2-16:1) diacylglycerol (1-16:1, 2-16:1) acyltransferase, ER membrane
   diglyceride (1-16:1, 2-16:1) + phosphatidylcholine (1-16:0, 2-16:1) ⇌ triglyceride (1-16:1, 2-16:1, 3-16:1) + 1-acylglycerophosphocholine (16:0)  (cytoplasm)
   Genes: LRO1

29. PC (1-16:1, 2-16:1) diacylglycerol (1-16:1, 2-16:1) acyltransferase, ER membrane
   diglyceride (1-16:1, 2-16:1) + phosphatidylcholine (1-16:1, 2-16:1) ⇌ triglyceride (1-16:1, 2-16:1, 3-16:1) + 1-acylglycerophosphocholine (16:1)  (cytoplasm)
   Genes: LRO1

30. PC (1-18:1, 2-16:1) diacylglycerol (1-16:1, 2-16:1) acyltransferase, ER membrane
   diglyceride (1-16:1, 2-16:1) + phosphatidylcholine (1-18:1, 2-16:1) ⇌ triglyceride (1-16:1, 2-16:1, 3-16:1) + 1-acylglycerophosphocholine (18:1)  (cytoplasm)
   Genes: LRO1

31. PC (1-18:1, 2-18:1) diacylglycerol (1-16:1, 2-16:1) acyltransferase, ER membrane
   diglyceride (1-16:1, 2-16:1) + phosphatidylcholine (1-18:1, 2-18:1) ⇌ triglyceride (1-16:1, 2-16:1, 3-18:1) + 1-acylglycerophosphocholine (18:1)  (cytoplasm)
   Genes: LRO1

32. PE (1-16:0, 2-18:1) diacylglycerol (1-16:1, 2-16:1) acyltransferase, ER membrane
   diglyceride (1-16:1, 2-16:1) + phosphatidylethanolamine (1-16:0, 2-18:1) ⇌ triglyceride (1-16:1, 2-16:1, 3-18:1) + 1-acylglycerophosphoethanolamine (16:0)  (cytoplasm)
   Genes: LRO1

33. PE (1-16:1, 2-18:1) diacylglycerol (1-16:1, 2-16:1) acyltransferase, ER membrane
   diglyceride (1-16:1, 2-16:1) + phosphatidylethanolamine (1-16:1, 2-18:1) ⇌ triglyceride (1-16:1, 2-16:1, 3-18:1) + 1-acylglycerophosphoethanolamine (16:1)  (cytoplasm)
   Genes: LRO1

34. PE (1-18:0, 2-18:1) diacylglycerol (1-16:1, 2-16:1) acyltransferase, ER membrane
   diglyceride (1-16:1, 2-16:1) + phosphatidylethanolamine (1-18:0, 2-18:1) ⇌ triglyceride (1-16:1, 2-16:1, 3-18:1) + 1-acylglycerophosphoethanolamine (18:0)  (cytoplasm)
   Genes: LRO1

35. PE (1-18:1, 2-18:1) diacylglycerol (1-16:1, 2-16:1) acyltransferase, ER membrane
   diglyceride (1-16:1, 2-16:1) + phosphatidylethanolamine (1-18:1, 2-18:1) ⇌ triglyceride (1-16:1, 2-16:1, 3-18:1) + 1-acylglycerophosphoethanolamine (18:1)  (cytoplasm)
   Genes: LRO1

36. PC (1-16:0, 2-18:1) diacylglycerol (1-16:1, 2-16:1) acyltransferase, ER membrane
   diglyceride (1-16:1, 2-16:1) + phosphatidylcholine (1-16:0, 2-18:1) ⇌ triglyceride (1-16:1, 2-16:1, 3-18:1) + 1-acylglycerophosphocholine (16:0)  (cytoplasm)
   Genes: LRO1

37. PC (1-16:1, 2-18:1) diacylglycerol (1-16:1, 2-16:1) acyltransferase, ER membrane
   diglyceride (1-16:1, 2-16:1) + phosphatidylcholine (1-16:1, 2-18:1) ⇌ triglyceride (1-16:1, 2-16:1, 3-18:1) + 1-acylglycerophosphocholine (16:1)  (cytoplasm)
   Genes: LRO1

38. PC (1-18:0, 2-18:1) diacylglycerol (1-16:1, 2-16:1) acyltransferase, ER membrane
   diglyceride (1-16:1, 2-16:1) + phosphatidylcholine (1-18:0, 2-18:1) ⇌ triglyceride (1-16:1, 2-16:1, 3-18:1) + 1-acylglycerophosphocholine (18:0)  (cytoplasm)
   Genes: LRO1

39. PC (1-18:0, 2-16:1) diacylglycerol (1-18:0, 2-16:1) acyltransferase, ER membrane
   diglyceride (1-18:0, 2-16:1) + phosphatidylcholine (1-18:0, 2-16:1) ⇌ triglyceride (1-18:0, 2-16:1, 3-16:1) + 1-acylglycerophosphocholine (18:0)  (cytoplasm)
   Genes: LRO1

40. PE (1-16:0, 2-16:1) diacylglycerol (1-18:0, 2-16:1) acyltransferase, ER membrane
   diglyceride (1-18:0, 2-16:1) + phosphatidylethanolamine (1-16:0, 2-16:1) ⇌ triglyceride (1-18:0, 2-16:1, 3-16:1) + 1-acylglycerophosphoethanolamine (16:0)  (cytoplasm)
   Genes: LRO1

41. PE (1-16:1, 2-16:1) diacylglycerol (1-18:0, 2-16:1) acyltransferase, ER membrane
   diglyceride (1-18:0, 2-16:1) + phosphatidylethanolamine (1-16:1, 2-16:1) ⇌ triglyceride (1-18:0, 2-16:1, 3-16:1) + 1-acylglycerophosphoethanolamine (16:1)  (cytoplasm)
   Genes: LRO1

42. PE (1-18:0, 2-16:1) diacylglycerol (1-18:0, 2-16:1) acyltransferase, ER membrane
   diglyceride (1-18:0, 2-16:1) + phosphatidylethanolamine (1-18:0, 2-16:1) ⇌ triglyceride (1-18:0, 2-16:1, 3-16:1) + 1-acylglycerophosphoethanolamine (18:0)  (cytoplasm)
   Genes: LRO1

43. PE (1-18:1, 2-16:1) diacylglycerol (1-18:0, 2-16:1) acyltransferase, ER membrane
   diglyceride (1-18:0, 2-16:1) + phosphatidylethanolamine (1-18:1, 2-16:1) ⇌ triglyceride (1-18:0, 2-16:1, 3-16:1) + 1-acylglycerophosphoethanolamine (18:1)  (cytoplasm)
   Genes: LRO1

44. PC (1-16:0, 2-16:1) diacylglycerol (1-18:0, 2-16:1) acyltransferase, ER membrane
   diglyceride (1-18:0, 2-16:1) + phosphatidylcholine (1-16:0, 2-16:1) ⇌ triglyceride (1-18:0, 2-16:1, 3-16:1) + 1-acylglycerophosphocholine (16:0)  (cytoplasm)
   Genes: LRO1

45. PC (1-16:1, 2-16:1) diacylglycerol (1-18:0, 2-16:1) acyltransferase, ER membrane
   diglyceride (1-18:0, 2-16:1) + phosphatidylcholine (1-16:1, 2-16:1) ⇌ triglyceride (1-18:0, 2-16:1, 3-16:1) + 1-acylglycerophosphocholine (16:1)  (cytoplasm)
   Genes: LRO1

46. PC (1-18:1, 2-16:1) diacylglycerol (1-18:0, 2-16:1) acyltransferase, ER membrane
   diglyceride (1-18:0, 2-16:1) + phosphatidylcholine (1-18:1, 2-16:1) ⇌ triglyceride (1-18:0, 2-16:1, 3-16:1) + 1-acylglycerophosphocholine (18:1)  (cytoplasm)
   Genes: LRO1

47. PC (1-18:1, 2-18:1) diacylglycerol (1-18:0, 2-16:1) acyltransferase, ER membrane
   diglyceride (1-18:0, 2-16:1) + phosphatidylcholine (1-18:1, 2-18:1) ⇌ triglyceride (1-18:0, 2-16:1, 3-18:1) + 1-acylglycerophosphocholine (18:1)  (cytoplasm)
   Genes: LRO1

48. PE (1-16:0, 2-18:1) diacylglycerol (1-18:0, 2-16:1) acyltransferase, ER membrane
   diglyceride (1-18:0, 2-16:1) + phosphatidylethanolamine (1-16:0, 2-18:1) ⇌ triglyceride (1-18:0, 2-16:1, 3-18:1) + 1-acylglycerophosphoethanolamine (16:0)  (cytoplasm)
   Genes: LRO1

49. PE (1-16:1, 2-18:1) diacylglycerol (1-18:0, 2-16:1) acyltransferase, ER membrane
   diglyceride (1-18:0, 2-16:1) + phosphatidylethanolamine (1-16:1, 2-18:1) ⇌ triglyceride (1-18:0, 2-16:1, 3-18:1) + 1-acylglycerophosphoethanolamine (16:1)  (cytoplasm)
   Genes: LRO1

50. PE (1-18:0, 2-18:1) diacylglycerol (1-18:0, 2-16:1) acyltransferase, ER membrane
   diglyceride (1-18:0, 2-16:1) + phosphatidylethanolamine (1-18:0, 2-18:1) ⇌ triglyceride (1-18:0, 2-16:1, 3-18:1) + 1-acylglycerophosphoethanolamine (18:0)  (cytoplasm)
   Genes: LRO1

51. PE (1-18:1, 2-18:1) diacylglycerol (1-18:0, 2-16:1) acyltransferase, ER membrane
   diglyceride (1-18:0, 2-16:1) + phosphatidylethanolamine (1-18:1, 2-18:1) ⇌ triglyceride (1-18:0, 2-16:1, 3-18:1) + 1-acylglycerophosphoethanolamine (18:1)  (cytoplasm)
   Genes: LRO1

52. PC (1-16:0, 2-18:1) diacylglycerol (1-18:0, 2-16:1) acyltransferase, ER membrane
   diglyceride (1-18:0, 2-16:1) + phosphatidylcholine (1-16:0, 2-18:1) ⇌ triglyceride (1-18:0, 2-16:1, 3-18:1) + 1-acylglycerophosphocholine (16:0)  (cytoplasm)
   Genes: LRO1

53. PC (1-16:1, 2-18:1) diacylglycerol (1-18:0, 2-16:1) acyltransferase, ER membrane
   diglyceride (1-18:0, 2-16:1) + phosphatidylcholine (1-16:1, 2-18:1) ⇌ triglyceride (1-18:0, 2-16:1, 3-18:1) + 1-acylglycerophosphocholine (16:1)  (cytoplasm)
   Genes: LRO1

54. PC (1-18:0, 2-18:1) diacylglycerol (1-18:0, 2-16:1) acyltransferase, ER membrane
   diglyceride (1-18:0, 2-16:1) + phosphatidylcholine (1-18:0, 2-18:1) ⇌ triglyceride (1-18:0, 2-16:1, 3-18:1) + 1-acylglycerophosphocholine (18:0)  (cytoplasm)
   Genes: LRO1

55. PC (1-18:0, 2-16:1) diacylglycerol (1-18:1, 2-16:1) acyltransferase, ER membrane
   diglyceride (1-18:1, 2-16:1) + phosphatidylcholine (1-18:0, 2-16:1) ⇌ triglyceride (1-18:1, 2-16:1, 3-16:1) + 1-acylglycerophosphocholine (18:0)  (cytoplasm)
   Genes: LRO1

56. PE (1-16:0, 2-16:1) diacylglycerol (1-18:1, 2-16:1) acyltransferase, ER membrane
   diglyceride (1-18:1, 2-16:1) + phosphatidylethanolamine (1-16:0, 2-16:1) ⇌ triglyceride (1-18:1, 2-16:1, 3-16:1) + 1-acylglycerophosphoethanolamine (16:0)  (cytoplasm)
   Genes: LRO1

57. PE (1-16:1, 2-16:1) diacylglycerol (1-18:1, 2-16:1) acyltransferase, ER membrane
   diglyceride (1-18:1, 2-16:1) + phosphatidylethanolamine (1-16:1, 2-16:1) ⇌ triglyceride (1-18:1, 2-16:1, 3-16:1) + 1-acylglycerophosphoethanolamine (16:1)  (cytoplasm)
   Genes: LRO1

58. PE (1-18:0, 2-16:1) diacylglycerol (1-18:1, 2-16:1) acyltransferase, ER membrane
   diglyceride (1-18:1, 2-16:1) + phosphatidylethanolamine (1-18:0, 2-16:1) ⇌ triglyceride (1-18:1, 2-16:1, 3-16:1) + 1-acylglycerophosphoethanolamine (18:0)  (cytoplasm)
   Genes: LRO1

59. PE (1-18:1, 2-16:1) diacylglycerol (1-18:1, 2-16:1) acyltransferase, ER membrane
   diglyceride (1-18:1, 2-16:1) + phosphatidylethanolamine (1-18:1, 2-16:1) ⇌ triglyceride (1-18:1, 2-16:1, 3-16:1) + 1-acylglycerophosphoethanolamine (18:1)  (cytoplasm)
   Genes: LRO1

60. PC (1-16:0, 2-16:1) diacylglycerol (1-18:1, 2-16:1) acyltransferase, ER membrane
   diglyceride (1-18:1, 2-16:1) + phosphatidylcholine (1-16:0, 2-16:1) ⇌ triglyceride (1-18:1, 2-16:1, 3-16:1) + 1-acylglycerophosphocholine (16:0)  (cytoplasm)
   Genes: LRO1

61. PC (1-16:1, 2-16:1) diacylglycerol (1-18:1, 2-16:1) acyltransferase, ER membrane
   diglyceride (1-18:1, 2-16:1) + phosphatidylcholine (1-16:1, 2-16:1) ⇌ triglyceride (1-18:1, 2-16:1, 3-16:1) + 1-acylglycerophosphocholine (16:1)  (cytoplasm)
   Genes: LRO1

62. PC (1-18:1, 2-16:1) diacylglycerol (1-18:1, 2-16:1) acyltransferase, ER membrane
   diglyceride (1-18:1, 2-16:1) + phosphatidylcholine (1-18:1, 2-16:1) ⇌ triglyceride (1-18:1, 2-16:1, 3-16:1) + 1-acylglycerophosphocholine (18:1)  (cytoplasm)
   Genes: LRO1

63. PC (1-18:1, 2-18:1) diacylglycerol (1-18:1, 2-16:1) acyltransferase, ER membrane
   diglyceride (1-18:1, 2-16:1) + phosphatidylcholine (1-18:1, 2-18:1) ⇌ triglyceride (1-18:1, 2-16:1, 3-18:1) + 1-acylglycerophosphocholine (18:1)  (cytoplasm)
   Genes: LRO1

64. PE (1-16:0, 2-18:1) diacylglycerol (1-18:1, 2-16:1) acyltransferase, ER membrane
   diglyceride (1-18:1, 2-16:1) + phosphatidylethanolamine (1-16:0, 2-18:1) ⇌ triglyceride (1-18:1, 2-16:1, 3-18:1) + 1-acylglycerophosphoethanolamine (16:0)  (cytoplasm)
   Genes: LRO1

65. PE (1-16:1, 2-18:1) diacylglycerol (1-18:1, 2-16:1) acyltransferase, ER membrane
   diglyceride (1-18:1, 2-16:1) + phosphatidylethanolamine (1-16:1, 2-18:1) ⇌ triglyceride (1-18:1, 2-16:1, 3-18:1) + 1-acylglycerophosphoethanolamine (16:1)  (cytoplasm)
   Genes: LRO1

66. PE (1-18:0, 2-18:1) diacylglycerol (1-18:1, 2-16:1) acyltransferase, ER membrane
   diglyceride (1-18:1, 2-16:1) + phosphatidylethanolamine (1-18:0, 2-18:1) ⇌ triglyceride (1-18:1, 2-16:1, 3-18:1) + 1-acylglycerophosphoethanolamine (18:0)  (cytoplasm)
   Genes: LRO1

67. PE (1-18:1, 2-18:1) diacylglycerol (1-18:1, 2-16:1) acyltransferase, ER membrane
   diglyceride (1-18:1, 2-16:1) + phosphatidylethanolamine (1-18:1, 2-18:1) ⇌ triglyceride (1-18:1, 2-16:1, 3-18:1) + 1-acylglycerophosphoethanolamine (18:1)  (cytoplasm)
   Genes: LRO1

68. PC (1-16:0, 2-18:1) diacylglycerol (1-18:1, 2-16:1) acyltransferase, ER membrane
   diglyceride (1-18:1, 2-16:1) + phosphatidylcholine (1-16:0, 2-18:1) ⇌ triglyceride (1-18:1, 2-16:1, 3-18:1) + 1-acylglycerophosphocholine (16:0)  (cytoplasm)
   Genes: LRO1

69. PC (1-16:1, 2-18:1) diacylglycerol (1-18:1, 2-16:1) acyltransferase, ER membrane
   diglyceride (1-18:1, 2-16:1) + phosphatidylcholine (1-16:1, 2-18:1) ⇌ triglyceride (1-18:1, 2-16:1, 3-18:1) + 1-acylglycerophosphocholine (16:1)  (cytoplasm)
   Genes: LRO1

70. PC (1-18:0, 2-18:1) diacylglycerol (1-18:1, 2-16:1) acyltransferase, ER membrane
   diglyceride (1-18:1, 2-16:1) + phosphatidylcholine (1-18:0, 2-18:1) ⇌ triglyceride (1-18:1, 2-16:1, 3-18:1) + 1-acylglycerophosphocholine (18:0)  (cytoplasm)
   Genes: LRO1

71. PC (1-18:0, 2-16:1) diacylglycerol (1-16:0, 2-18:1) acyltransferase, ER membrane
   diglyceride (1-16:0, 2-18:1) + phosphatidylcholine (1-18:0, 2-16:1) ⇌ triglyceride (1-16:0, 2-18:1, 3-16:1) + 1-acylglycerophosphocholine (18:0)  (cytoplasm)
   Genes: LRO1

72. PE (1-16:0, 2-16:1) diacylglycerol (1-16:0, 2-18:1) acyltransferase, ER membrane
   diglyceride (1-16:0, 2-18:1) + phosphatidylethanolamine (1-16:0, 2-16:1) ⇌ triglyceride (1-16:0, 2-18:1, 3-16:1) + 1-acylglycerophosphoethanolamine (16:0)  (cytoplasm)
   Genes: LRO1

73. PE (1-16:1, 2-16:1) diacylglycerol (1-16:0, 2-18:1) acyltransferase, ER membrane
   diglyceride (1-16:0, 2-18:1) + phosphatidylethanolamine (1-16:1, 2-16:1) ⇌ triglyceride (1-16:0, 2-18:1, 3-16:1) + 1-acylglycerophosphoethanolamine (16:1)  (cytoplasm)
   Genes: LRO1

74. PE (1-18:0, 2-16:1) diacylglycerol (1-16:0, 2-18:1) acyltransferase, ER membrane
   diglyceride (1-16:0, 2-18:1) + phosphatidylethanolamine (1-18:0, 2-16:1) ⇌ triglyceride (1-16:0, 2-18:1, 3-16:1) + 1-acylglycerophosphoethanolamine (18:0)  (cytoplasm)
   Genes: LRO1

75. PE (1-18:1, 2-16:1) diacylglycerol (1-16:0, 2-18:1) acyltransferase, ER membrane
   diglyceride (1-16:0, 2-18:1) + phosphatidylethanolamine (1-18:1, 2-16:1) ⇌ triglyceride (1-16:0, 2-18:1, 3-16:1) + 1-acylglycerophosphoethanolamine (18:1)  (cytoplasm)
   Genes: LRO1

76. PC (1-16:0, 2-16:1) diacylglycerol (1-16:0, 2-18:1) acyltransferase, ER membrane
   diglyceride (1-16:0, 2-18:1) + phosphatidylcholine (1-16:0, 2-16:1) ⇌ triglyceride (1-16:0, 2-18:1, 3-16:1) + 1-acylglycerophosphocholine (16:0)  (cytoplasm)
   Genes: LRO1

77. PC (1-16:1, 2-16:1) diacylglycerol (1-16:0, 2-18:1) acyltransferase, ER membrane
   diglyceride (1-16:0, 2-18:1) + phosphatidylcholine (1-16:1, 2-16:1) ⇌ triglyceride (1-16:0, 2-18:1, 3-16:1) + 1-acylglycerophosphocholine (16:1)  (cytoplasm)
   Genes: LRO1

78. PC (1-18:1, 2-16:1) diacylglycerol (1-16:0, 2-18:1) acyltransferase, ER membrane
   diglyceride (1-16:0, 2-18:1) + phosphatidylcholine (1-18:1, 2-16:1) ⇌ triglyceride (1-16:0, 2-18:1, 3-16:1) + 1-acylglycerophosphocholine (18:1)  (cytoplasm)
   Genes: LRO1

79. PC (1-18:1, 2-18:1) diacylglycerol (1-16:0, 2-18:1) acyltransferase, ER membrane
   diglyceride (1-16:0, 2-18:1) + phosphatidylcholine (1-18:1, 2-18:1) ⇌ triglyceride (1-16:0, 2-18:1, 3-18:1) + 1-acylglycerophosphocholine (18:1)  (cytoplasm)
   Genes: LRO1

80. PE (1-16:0, 2-18:1) diacylglycerol (1-16:0, 2-18:1) acyltransferase, ER membrane
   diglyceride (1-16:0, 2-18:1) + phosphatidylethanolamine (1-16:0, 2-18:1) ⇌ triglyceride (1-16:0, 2-18:1, 3-18:1) + 1-acylglycerophosphoethanolamine (16:0)  (cytoplasm)
   Genes: LRO1

81. PE (1-16:1, 2-18:1) diacylglycerol (1-16:0, 2-18:1) acyltransferase, ER membrane
   diglyceride (1-16:0, 2-18:1) + phosphatidylethanolamine (1-16:1, 2-18:1) ⇌ triglyceride (1-16:0, 2-18:1, 3-18:1) + 1-acylglycerophosphoethanolamine (16:1)  (cytoplasm)
   Genes: LRO1

82. PE (1-18:0, 2-18:1) diacylglycerol (1-16:0, 2-18:1) acyltransferase, ER membrane
   diglyceride (1-16:0, 2-18:1) + phosphatidylethanolamine (1-18:0, 2-18:1) ⇌ triglyceride (1-16:0, 2-18:1, 3-18:1) + 1-acylglycerophosphoethanolamine (18:0)  (cytoplasm)
   Genes: LRO1

83. PE (1-18:1, 2-18:1) diacylglycerol (1-16:0, 2-18:1) acyltransferase, ER membrane
   diglyceride (1-16:0, 2-18:1) + phosphatidylethanolamine (1-18:1, 2-18:1) ⇌ triglyceride (1-16:0, 2-18:1, 3-18:1) + 1-acylglycerophosphoethanolamine (18:1)  (cytoplasm)
   Genes: LRO1

84. PC (1-16:0, 2-18:1) diacylglycerol (1-16:0, 2-18:1) acyltransferase, ER membrane
   diglyceride (1-16:0, 2-18:1) + phosphatidylcholine (1-16:0, 2-18:1) ⇌ triglyceride (1-16:0, 2-18:1, 3-18:1) + 1-acylglycerophosphocholine (16:0)  (cytoplasm)
   Genes: LRO1

85. PC (1-16:1, 2-18:1) diacylglycerol (1-16:0, 2-18:1) acyltransferase, ER membrane
   diglyceride (1-16:0, 2-18:1) + phosphatidylcholine (1-16:1, 2-18:1) ⇌ triglyceride (1-16:0, 2-18:1, 3-18:1) + 1-acylglycerophosphocholine (16:1)  (cytoplasm)
   Genes: LRO1

86. PC (1-18:0, 2-18:1) diacylglycerol (1-16:0, 2-18:1) acyltransferase, ER membrane
   diglyceride (1-16:0, 2-18:1) + phosphatidylcholine (1-18:0, 2-18:1) ⇌ triglyceride (1-16:0, 2-18:1, 3-18:1) + 1-acylglycerophosphocholine (18:0)  (cytoplasm)
   Genes: LRO1

87. PC (1-18:0, 2-16:1) diacylglycerol (1-16:1, 2-18:1) acyltransferase, ER membrane
   diglyceride (1-16:1, 2-18:1) + phosphatidylcholine (1-18:0, 2-16:1) ⇌ triglyceride (1-16:1, 2-18:1, 3-16:1) + 1-acylglycerophosphocholine (18:0)  (cytoplasm)
   Genes: LRO1

88. PE (1-16:0, 2-16:1) diacylglycerol (1-16:1, 2-18:1) acyltransferase, ER membrane
   diglyceride (1-16:1, 2-18:1) + phosphatidylethanolamine (1-16:0, 2-16:1) ⇌ triglyceride (1-16:1, 2-18:1, 3-16:1) + 1-acylglycerophosphoethanolamine (16:0)  (cytoplasm)
   Genes: LRO1

89. PE (1-16:1, 2-16:1) diacylglycerol (1-16:1, 2-18:1) acyltransferase, ER membrane
   diglyceride (1-16:1, 2-18:1) + phosphatidylethanolamine (1-16:1, 2-16:1) ⇌ triglyceride (1-16:1, 2-18:1, 3-16:1) + 1-acylglycerophosphoethanolamine (16:1)  (cytoplasm)
   Genes: LRO1

90. PE (1-18:0, 2-16:1) diacylglycerol (1-16:1, 2-18:1) acyltransferase, ER membrane
   diglyceride (1-16:1, 2-18:1) + phosphatidylethanolamine (1-18:0, 2-16:1) ⇌ triglyceride (1-16:1, 2-18:1, 3-16:1) + 1-acylglycerophosphoethanolamine (18:0)  (cytoplasm)
   Genes: LRO1

91. PE (1-18:1, 2-16:1) diacylglycerol (1-16:1, 2-18:1) acyltransferase, ER membrane
   diglyceride (1-16:1, 2-18:1) + phosphatidylethanolamine (1-18:1, 2-16:1) ⇌ triglyceride (1-16:1, 2-18:1, 3-16:1) + 1-acylglycerophosphoethanolamine (18:1)  (cytoplasm)
   Genes: LRO1

92. PC (1-16:0, 2-16:1) diacylglycerol (1-16:1, 2-18:1) acyltransferase, ER membrane
   diglyceride (1-16:1, 2-18:1) + phosphatidylcholine (1-16:0, 2-16:1) ⇌ triglyceride (1-16:1, 2-18:1, 3-16:1) + 1-acylglycerophosphocholine (16:0)  (cytoplasm)
   Genes: LRO1

93. PC (1-16:1, 2-16:1) diacylglycerol (1-16:1, 2-18:1) acyltransferase, ER membrane
   diglyceride (1-16:1, 2-18:1) + phosphatidylcholine (1-16:1, 2-16:1) ⇌ triglyceride (1-16:1, 2-18:1, 3-16:1) + 1-acylglycerophosphocholine (16:1)  (cytoplasm)
   Genes: LRO1

94. PC (1-18:1, 2-16:1) diacylglycerol (1-16:1, 2-18:1) acyltransferase, ER membrane
   diglyceride (1-16:1, 2-18:1) + phosphatidylcholine (1-18:1, 2-16:1) ⇌ triglyceride (1-16:1, 2-18:1, 3-16:1) + 1-acylglycerophosphocholine (18:1)  (cytoplasm)
   Genes: LRO1

95. PC (1-18:1, 2-18:1) diacylglycerol (1-16:1, 2-18:1) acyltransferase, ER membrane
   diglyceride (1-16:1, 2-18:1) + phosphatidylcholine (1-18:1, 2-18:1) ⇌ triglyceride (1-16:1, 2-18:1, 3-18:1) + 1-acylglycerophosphocholine (18:1)  (cytoplasm)
   Genes: LRO1

96. PE (1-16:0, 2-18:1) diacylglycerol (1-16:1, 2-18:1) acyltransferase, ER membrane
   diglyceride (1-16:1, 2-18:1) + phosphatidylethanolamine (1-16:0, 2-18:1) ⇌ triglyceride (1-16:1, 2-18:1, 3-18:1) + 1-acylglycerophosphoethanolamine (16:0)  (cytoplasm)
   Genes: LRO1

97. PE (1-16:1, 2-18:1) diacylglycerol (1-16:1, 2-18:1) acyltransferase, ER membrane
   diglyceride (1-16:1, 2-18:1) + phosphatidylethanolamine (1-16:1, 2-18:1) ⇌ triglyceride (1-16:1, 2-18:1, 3-18:1) + 1-acylglycerophosphoethanolamine (16:1)  (cytoplasm)
   Genes: LRO1

98. PE (1-18:0, 2-18:1) diacylglycerol (1-16:1, 2-18:1) acyltransferase, ER membrane
   diglyceride (1-16:1, 2-18:1) + phosphatidylethanolamine (1-18:0, 2-18:1) ⇌ triglyceride (1-16:1, 2-18:1, 3-18:1) + 1-acylglycerophosphoethanolamine (18:0)  (cytoplasm)
   Genes: LRO1

99. PE (1-18:1, 2-18:1) diacylglycerol (1-16:1, 2-18:1) acyltransferase, ER membrane
   diglyceride (1-16:1, 2-18:1) + phosphatidylethanolamine (1-18:1, 2-18:1) ⇌ triglyceride (1-16:1, 2-18:1, 3-18:1) + 1-acylglycerophosphoethanolamine (18:1)  (cytoplasm)
   Genes: LRO1

100. PC (1-16:0, 2-18:1) diacylglycerol (1-16:1, 2-18:1) acyltransferase, ER membrane
   diglyceride (1-16:1, 2-18:1) + phosphatidylcholine (1-16:0, 2-18:1) ⇌ triglyceride (1-16:1, 2-18:1, 3-18:1) + 1-acylglycerophosphocholine (16:0)  (cytoplasm)
   Genes: LRO1

101. PC (1-16:1, 2-18:1) diacylglycerol (1-16:1, 2-18:1) acyltransferase, ER membrane
   diglyceride (1-16:1, 2-18:1) + phosphatidylcholine (1-16:1, 2-18:1) ⇌ triglyceride (1-16:1, 2-18:1, 3-18:1) + 1-acylglycerophosphocholine (16:1)  (cytoplasm)
   Genes: LRO1

Subsystem: Glycerolipid metabolism